Terpenoid backbone biosynthesis in Fibrobacter succinogenes subsp. succinogenes S85
Subsystem of KBase model GCF_000146505.1, a genome-scale metabolic model of Fibrobacter succinogenes subsp. succinogenes S85. It holds 13 reactions and 10 genes.
The model file names no subsystems; reactions are grouped by the subsystem or pathway that their identifiers have in BiGG, VMH, KEGG or MetaCyc, so a group may be only a fragment of its pathway.

1. dimethyallyl diphosphate:NADP+ oxidoreductase, EC 1.17.1.2
   NADPH + H+ + 1-Hydroxy-2-methyl-2-butenyl 4-diphosphate -> H2O + NADP + DMAPP  (cytosol)
   Genes: FSU_RS11675

2. Isopentenyl-diphosphate delta3-delta2-isomerase, EC 5.3.3.2
   Isopentenyldiphosphate <-> DMAPP  (cytosol)
   Genes: FSU_RS08465

3. Dimethylallyl-diphosphate:isopentenyl-diphosphate, EC 2.5.1.1
   Isopentenyldiphosphate + DMAPP -> PPi + H+ + Geranyldiphosphate  (cytosol)
   Genes: FSU_RS10165 and FSU_RS06175

4. Geranyl-diphosphate:isopentenyl-diphosphate geranyltrans-transferase, EC 2.5.1.10
   Isopentenyldiphosphate + Geranyldiphosphate -> PPi + H+ + Farnesyldiphosphate  (cytosol)
   Genes: FSU_RS10165 and FSU_RS06175

5. trans,trans-Farnesyl-diphosphate:isopentenyl-diphosphate farnesyltranstransferase, EC 2.5.1.29
   Isopentenyldiphosphate + Farnesyldiphosphate -> PPi + H+ + Geranylgeranyl diphosphate  (cytosol)
   Genes: FSU_RS06175

6. Undecaprenyl diphosphate synthase, EC 2.5.1.31
   8 Isopentenyldiphosphate + Farnesyldiphosphate <-> 8 PPi + 8 H+ + Bactoprenyl diphosphate  (cytosol)
   Genes: FSU_RS11165

7. 1-Deoxy-D-xylulose-5-phosphate isomeroreductase, EC 1.1.1.267
   NADP + 2-C-methyl-D-erythritol4-phosphate <-> NADPH + H+ + 1-deoxy-D-xylulose5-phosphate  (cytosol)
   Genes: FSU_RS11195

8. 1-hydroxy-2-methyl-2-(E)-butenyl 4-diphosphate reductase (dmpp), EC 1.17.1.2
   NADH + H+ + 1-Hydroxy-2-methyl-2-butenyl 4-diphosphate -> H2O + NAD + DMAPP  (cytosol)
   Genes: FSU_RS11675

9. isopentenyl-diphosphate:NAD+ oxidoreductase, EC 1.17.1.2
   NADH + H+ + 1-Hydroxy-2-methyl-2-butenyl 4-diphosphate -> H2O + NAD + Isopentenyldiphosphate  (cytosol)
   Genes: FSU_RS11675

10. CTP: 2-C-Methyl-D-erythritol 4-phosphate cytidylyltransferase, EC 2.7.7.60
   CTP + 2-C-methyl-D-erythritol4-phosphate <-> PPi + 4--cytidine5-diphospho-2-C-methyl-D-erythritol  (cytosol)
   Genes: FSU_RS06785 and FSU_RS03285

11. ATP:4-(Cytidine 5'-diphospho)-2-C-methyl-D-erythritol 2-phosphotransferase, EC 2.7.1.148
   ATP + 4--cytidine5-diphospho-2-C-methyl-D-erythritol <-> ADP + H+ + 2-phospho-4--cytidine5-diphospho-2-C-methyl-D-erythritol  (cytosol)
   Genes: FSU_RS14240

12. 2-Phospho-4-(cytidine 5'-diphospho)-2-C-methyl-D-erythritol CMP-lyase (cyclizing), EC 4.6.1.12
   2-phospho-4--cytidine5-diphospho-2-C-methyl-D-erythritol <-> CMP + 2-C-methyl-D-erythritol2-4-cyclodiphosphate  (cytosol)
   Genes: FSU_RS12720

13. isopentenyl-diphosphate:NAD(P)+ oxidoreductase, EC 1.17.1.2
   NADPH + H+ + 1-Hydroxy-2-methyl-2-butenyl 4-diphosphate -> H2O + NADP + Isopentenyldiphosphate  (cytosol)
   Genes: FSU_RS11675

Genes: FSU_RS11675, FSU_RS06175, FSU_RS11195, FSU_RS08465, FSU_RS12720, FSU_RS14240, FSU_RS06785, FSU_RS03285, FSU_RS10165, FSU_RS11165